Amino sugar and nucleotide sugar metabolism in Gardnerella vaginalis
Subsystem of 2702.525 (emmamglass/bacterialvaginosis_interactions), a genome-scale metabolic model of Gardnerella vaginalis. It holds 13 reactions and 13 genes.
The model file names no subsystems; reactions are grouped by the subsystem or pathway that their identifiers have in BiGG, VMH, KEGG or MetaCyc, so a group may be only a fragment of its pathway.
Gene identifiers with a prefix, such as acel:acsn021_26320, appear to be sequence matches in KEGG and can belong to other species.

1. chitobiose N-acetylglucosaminohydrolase (rxn15005_c), EC 3.2.1.52
   Chitobiose + H2O ⇌ 2 N-Acetyl-beta-D-glucosamine  (cytosol)
   Genes: acel:acsn021_26320 or gdj:Gdia_1396 or vig:BKP57_05100 or air:NCTC12972_01135

2. Udp-4-Deoxy-4-Formamido-L-Arabinose:Undecaprenyl-Phosphate 4-Deoxy-4-Formamido-L-Arabinosyltransferase (rxn07476_c), EC 2.4.2.-, 2.7.8.30
   Undecaprenylphosphate + UDP-L-Ara4FN + H+ ⇌ Undecaprenyl phosphate alpha-L-Ara4FN + UDP  (cytosol)
   Genes: pmai:CF386_10915

3. UDP-N-acetylmuramate:NADP+ oxidoreductase (rxn02285_c), EC 1.1.1.158, 1.3.1.98
   UDP-MurNAc + NADP ⇌ UDP-N-acetylglucosamine enolpyruvate + NADPH + H+  (cytosol)
   Genes: gvh:HMPREF9231_0227

4. UDP-N-acetylmuramate:NADP+ oxidoreductase (rxn02284_c), EC 1.1.1.158, 1.3.1.98
   UDP-MurNAc + NAD ⇌ NADH + H+ + UDP-N-acetylglucosamine enolpyruvate  (cytosol)
   Genes: gvh:HMPREF9231_0227

5. N-Acetyl-D-glucosamine 6-phosphate 2-epimerase (rxn01506_c), EC 5.1.3.9
   N-Acetyl-D-glucosamine 6-phosphate ⇌ N-Acetylmannosamine 6-phosphate  (cytosol)
   Genes: gvg:HMPREF0421_20175

6. N-Acetyl-D-glucosamine-6-phosphate amidohydrolase (rxn01484_c), EC 3.5.1.25
   H2O + N-Acetyl-D-glucosamine 6-phosphate ⇌ Acetate + D-Glucosamine phosphate  (cytosol)
   Genes: gvh:HMPREF9231_0061

7. Glucosamine-Phosphate N-Acetyltransferase (rxn33205_c), EC 2.3.1.4
   Acetyl-CoA + D-Glucosamine phosphate → CoA + H+ + N-Acetyl-D-glucosamine 6-phosphate  (cytosol)
   Genes: taa:NMY3_00921

8. Phosphoglucosamine Mutase (rxn32450_c), EC 5.4.2.10
   D-Glucosamine phosphate ⇌ D-Glucosamine1-phosphate  (cytosol)
   Genes: gvg:HMPREF0421_20430

9. Glucosamine-1-Phosphate N-Acetyltransferase (rxn30020_c), EC 2.3.1.157
   Acetyl-CoA + D-Glucosamine1-phosphate → CoA + H+ + N-Acetyl-D-glucosamine1-phosphate  (cytosol)
   Genes: gvg:HMPREF0421_20975

10. Udp-N-Acetylglucosamine Diphosphorylase (rxn30068_c), EC 2.7.7.23
   N-Acetyl-D-glucosamine1-phosphate + UTP ⇌ PPi + UDP-N-acetylglucosamine  (cytosol)
   Genes: gvg:HMPREF0421_20975

11. Phosphoenolpyruvate:Udp-N-Acetyl-D-Glucosamine 1-Carboxyvinyl-Transferase (rxn00461_c), EC 2.5.1.7
   UDP-N-acetylglucosamine + Phosphoenolpyruvate → UDP-N-acetylglucosamine enolpyruvate + Phosphate  (cytosol)
   Genes: gvh:HMPREF9231_1225

12. UDP-N-acetyl-D-glucosamine 2-epimerase (rxn00297_c), EC 5.1.3.14
   UDP-N-acetylglucosamine ⇌ UDP-N-acetyl-D-mannosamine  (cytosol)

13. D-Glucosamine-6-Phosphate Aminohydrolase (Ketol Isomerizing) (rxn15061_c), EC 3.5.99.6
   H2O + D-Glucosamine phosphate ⇌ NH3 + 6-O-phosphonato-beta-D-fructofuranose  (cytosol)
   Genes: gvh:HMPREF9231_0060

Genes: acel:acsn021_26320, gdj:Gdia_1396, vig:BKP57_05100, air:NCTC12972_01135, pmai:CF386_10915, gvg:HMPREF0421_20175, gvh:HMPREF9231_0061, gvh:HMPREF9231_0227, gvh:HMPREF9231_1225, taa:NMY3_00921, gvg:HMPREF0421_20430, gvh:HMPREF9231_0060, gvg:HMPREF0421_20975